SRR9206167.asm1 (Gibbons-Lab/2021_microbiome_course_data): Heavy Metal Tolerance
Organism: an organism or community that the file does not name
4 reactions and 2 genes.
The model file names no subsystems; reactions are grouped by the subsystem or pathway that their identifiers have in BiGG, VMH, KEGG or MetaCyc, so a group may be only a fragment of its pathway.

1. Cadmium  Cd2  transport out via proton antiport  cytosolexternal
   Cadmium [cytosol] + H+ [periplasm] => Cadmium [extracellular space] + H+ [cytosol]
   Genes: k141_57_54

2. Cadmium  Cd2  transport out via proton antiport  periplasmexternal
   Cadmium [periplasm] + H+ [periplasm] => Cadmium [extracellular space] + H+ [cytosol]
   Genes: k141_57_54

3. Zinc  Zn2  transport out via proton antiport  cytosolexternal
   H+ [periplasm] + Zinc [cytosol] => H+ [cytosol] + Zinc [extracellular space]
   Genes: k141_16_4 or k141_57_54

4. Zinc  Zn2  transport out via proton antiport  periplasmexternal
   H+ [periplasm] + Zinc [periplasm] => H+ [cytosol] + Zinc [extracellular space]
   Genes: k141_16_4 or k141_57_54